Lactobacillus salivarius NIAS840 (Tjmoutinho/Lactobacillus): Glycine, serine and threonine metabolism
Organism: Ligilactobacillus salivarius NIAS840
18 reactions and 19 genes.
The model file names no subsystems; reactions are grouped by the subsystem or pathway that their identifiers have in BiGG, VMH, KEGG or MetaCyc, so a group may be only a fragment of its pathway.

reaction | equation | compartment | EC | gene rule | PMID
rxn00337_c: ATP:L-aspartate 4-phosphotransferase | ATP + L-Aspartate <=> ADP + 4-Phospho-L-aspartate | cytosol | 2.7.2.4 | 1029822_._3_._peg_._1381 | -
rxn01643_c: L-Aspartate-4-semialdehyde:NADP+ oxidoreductase (phosphorylating) | NADPH + H+ + 4-Phospho-L-aspartate => NADP + Phosphate + L-Aspartate4-semialdehyde | cytosol | 1.2.1.11 | 1029822_._3_._peg_._44 or 1029822_._3_._peg_._44 | -
rxn01301_c: L-Homoserine:NAD+ oxidoreductase | NAD + L-Homoserine <=> NADH + H+ + L-Aspartate4-semialdehyde | cytosol | 1.1.1.3 | 1029822_._3_._peg_._490 or 1029822_._3_._peg_._490 | -
rxn01302_c: L-Homoserine:NADP+ oxidoreductase | NADP + L-Homoserine <=> NADPH + H+ + L-Aspartate4-semialdehyde | cytosol | 1.1.1.3 | 1029822_._3_._peg_._490 or 1029822_._3_._peg_._490 | -
rxn01102_c: ATP:(R)-glycerate 3-phosphotransferase | ATP + Glycerate <=> ADP + H+ + 3-Phosphoglycerate | cytosol | 2.7.1.31 | 1029822_._3_._peg_._670 or 1029822_._3_._peg_._639 | -
rxn01101_c: 3-Phospho-D-glycerate:NAD+ 2-oxidoreductase | NAD + 3-Phosphoglycerate <=> NADH + H+ + 3-Phosphonooxypyruvate | cytosol | 1.1.1.95 | 1029822_._3_._peg_._1422 or 1029822_._3_._peg_._183 | -
rxn02914_c: 3-Phosphoserine:2-oxoglutarate aminotransferase | 2-Oxoglutarate + phosphoserine <=> L-Glutamate + 3-Phosphonooxypyruvate | cytosol | 2.6.1.52 | 1029822_._3_._peg_._184 | -
rxn01300_c: ATP:L-homoserine O-phosphotransferase | ATP + L-Homoserine <=> ADP + H+ + O-Phospho-L-homoserine | cytosol | 2.7.1.39 | 1029822_._3_._peg_._489 | -
rxn01069_c: O-phospho-L-homoserine phosphate-lyase (adding water;L-threonine-forming) | H2O + O-Phospho-L-homoserine => Phosphate + L-Threonine | cytosol | 4.2.3.1, 4.2.99.2 | 1029822_._3_._peg_._492 | -
rxn00404_c: L-Arginine:glycine amidinotransferase | Glycine + L-Arginine <=> Ornithine + Glycocyamine | cytosol | 2.1.4.1 | 1029822_._3_._peg_._1790 or 1029822_._3_._peg_._1850 | -
rxn12191_c: rxn12191 | NADP + Choline <=> NADPH + H+ + Betaine aldehyde | cytosol | 1.1.1.-, 1.1.1.1 | 1029822_._3_._peg_._1805 or 1029822_._3_._peg_._678 | -
rxn10770_c: choline dehydrogenase | NAD + Choline <=> NADH + H+ + Betaine aldehyde | cytosol | 1.1.1.1 | 1029822_._3_._peg_._1805 or 1029822_._3_._peg_._678 | -
rxn00742_c: L-cystathionine cysteine-lyase (deaminating; 2-oxobutanoate-forming) | H2O + Cystathionine => NH3 + L-Cysteine + 2-Oxobutyrate | cytosol | 4.4.1.1 | 1029822_._3_._peg_._731 | -
rxn02667_c: (R)-1-Aminopropan-2-ol:NAD+ oxidoreductase | NAD + 1-Aminopropan-2-ol => NADH + H+ + Aminoacetone | cytosol | 1.1.1.75 | - | -
rxn01833_c: Aminoacetone:oxygen oxidoreductase(deaminating)(flavin-containing) | H2O + O2 + Aminoacetone => NH3 + H2O2 + 2-Oxopropanal | cytosol | 1.4.3.21, 1.4.3.4 | - | -
rxn00165_c: L-serine ammonia-lyase | L-Serine => NH3 + Pyruvate | cytosol | 4.2.1.13, 4.3.1.17, 4.3.1.19 | 1029822_._3_._peg_._1904 and 1029822_._3_._peg_._1905 | -
rxn00692_c: 5,10-Methylenetetrahydrofolate:glycine hydroxymethyltransferase | H2O + Glycine + 5-10-Methylenetetrahydrofolate <=> L-Serine + Tetrahydrofolate | cytosol | 2.1.2.1 | 1029822_._3_._peg_._1255 | -
rxn06600_c: S-aminomethyldihydrolipoylprotein:(6S)-tetrahydrofolate aminomethyltransferase (ammonia-forming) | Tetrahydrofolate + S-Aminomethyldihydrolipoylprotein => NH3 + 5-10-Methylenetetrahydrofolate + Dihydrolipolprotein | cytosol | 2.1.2.10 | 1029822_._3_._peg_._1118 | -

Genes: 1029822_._3_._peg_._1904, 1029822_._3_._peg_._1905, 1029822_._3_._peg_._1381, 1029822_._3_._peg_._670, 1029822_._3_._peg_._639, 1029822_._3_._peg_._1255, 1029822_._3_._peg_._490, 1029822_._3_._peg_._44, 1029822_._3_._peg_._489, 1029822_._3_._peg_._1790, 1029822_._3_._peg_._1850, 1029822_._3_._peg_._1805, 1029822_._3_._peg_._678, 1029822_._3_._peg_._492, 1029822_._3_._peg_._1422, 1029822_._3_._peg_._183, 1029822_._3_._peg_._1118, 1029822_._3_._peg_._731, 1029822_._3_._peg_._184